Model Exported from COBRA Toolbox (hongzhonglu/yeast_GEM_multi_omics_analysis): Glycine, serine and threonine metabolism
Organism: Saccharomyces cerevisiae S288C
24 reactions and 20 genes.

1. aspartate kinase (r_0215)
   ATP + L-aspartate => 4-phospho-L-aspartate + ADP  (cytoplasm)
   Genes: HOM3 [YER052C]

2. aspartate-semialdehyde dehydrogenase (r_0219)
   4-phospho-L-aspartate + H+ + NADPH => L-aspartate 4-semialdehyde + NADP(+) + phosphate  (cytoplasm)
   Genes: HOM2 [YDR158W]

3. homoserine dehydrogenase (NADH) (r_0546)
   H+ + L-aspartate 4-semialdehyde + NADH => L-homoserine + NAD  (cytoplasm)
   Genes: HOM6 [YJR139C]

4. homoserine kinase (r_0548)
   ATP + L-homoserine => ADP + H+ + O-phospho-L-homoserine  (cytoplasm)
   Genes: THR1 [YHR025W]

5. threonine synthase (r_1041)
   H2O + O-phospho-L-homoserine => L-threonine + phosphate  (cytoplasm)
   Genes: THR4 [YCR053W]

6. L-threonine deaminase (r_0692)
   L-threonine => 2-oxobutanoate + ammonium  (cytoplasm)
   Genes: CHA1 [YCL064C]

7. homoserine dehydrogenase (NADP) (r_0547)
   H+ + L-aspartate 4-semialdehyde + NADPH => L-homoserine + NADP(+)  (cytoplasm)
   Genes: HOM6 [YJR139C]

8. L-allo-threonine dehydrogenase (r_0676)
   L-allothreonine + NADP(+) <=> H+ + L-2-amino-3-oxobutanoate + NADPH  (cytoplasm)
   Genes: ORA1 [YMR226C]

9. glycine C-acetyltransferase (r_0500)
   coenzyme A + L-2-amino-3-oxobutanoate => acetyl-CoA + L-glycine  (cytoplasm)

10. glycine hydroxymethyltransferase (r_0502)
   L-serine + THF <=> 5,10-methylenetetrahydrofolate + H2O + L-glycine  (cytoplasm)
   Genes: SHM2 [YLR058C]
   Note: alternative MetaNetX ID MNXR124474 (PR #220)

11. L-2-amino-3-oxobutanoate decarboxylation (spontaneous) (r_1872)
   H+ + L-2-amino-3-oxobutanoate => aminoacetone + carbon dioxide  (cytoplasm)

12. Aminoacetone:oxygen oxidoreductase(deaminating)(flavin-containing) (r_0200)
   aminoacetone + H2O + oxygen => ammonium + hydrogen peroxide + methylglyoxal  (cytoplasm)

13. L-serine dehydrogenase (r_0690)
   L-serine + NADP(+) => H+ + L-alpha-formylglycine + NADPH  (cytoplasm)
   Genes: ORA1 [YMR226C]

14. glycine hydroxymethyltransferase (r_0503)
   L-serine + THF <=> 5,10-methylenetetrahydrofolate + H2O + L-glycine  (cytoplasm)
   Genes: SHM1 [YBR263W]
   Note: alternative MetaNetX ID MNXR124474 (PR #220)

15. glycine cleavage system (r_0501)
   L-glycine + NAD + THF => 5,10-methylenetetrahydrofolate + ammonium + carbon dioxide + NADH  (cytoplasm)
   Genes: GCV3 [YAL044C] and GCV1 [YDR019C] and LPD1 [YFL018C] and GCV2 [YMR189W]

16. glycine-cleavage complex (lipoamide) (r_0505)
   dihydrolipoamide + NAD => H+ + lipoamide + NADH  (cytoplasm)
   Genes: (GCV3 [YAL044C] and GCV1 [YDR019C] and LPD1 [YFL018C] and GCV2 [YMR189W]) or (KGD2 [YDR148C] and LPD1 [YFL018C] and KGD1 [YIL125W])

17. phosphoglycerate dehydrogenase (r_0891)
   3-phosphonato-D-glycerate(3-) + NAD => 3-phospho-hydroxypyruvate + H+ + NADH  (cytoplasm)
   Genes: SER3 [YER081W] or SER33 [YIL074C]

18. phosphoserine transaminase (r_0918)
   3-phospho-hydroxypyruvate + L-glutamate => 2-oxoglutarate + 3-phospho-serine  (cytoplasm)
   Genes: SER1 [YOR184W]

19. phosphoglycerate dehydrogenase (r_4570)
   NAD + 2-hydroxyglutarate <=> 2-oxoglutarate + H+ + NADH  (cytoplasm)
   Genes: SER33 [YIL074C] or SER3 [YER081W]
   Note: metabolites observed in metabolomics data (PR #156)

20. phosphoserine phosphatase (L-serine) (r_0917)
   3-phospho-serine + H2O => L-serine + phosphate  (cytoplasm)
   Genes: SER2 [YGR208W]

21. L-serine deaminase (r_0689)
   L-serine => ammonium + pyruvate  (cytoplasm)
   Genes: CHA1 [YCL064C]

22. acid phosphatase / phosphotransferase (r_4344)
   H2O + O-phospho-L-threonine => L-threonine + phosphate  (cytoplasm)

23. D-O-Phosphoserine phosphohydrolase (r_4407)
   H2O + O-phosphonatooxy-D-serine(2-) <=> phosphate + D-Serine  (cytoplasm)

24. D-serine ammonia-lyase (r_4248)
   D-Serine => ammonium + pyruvate  (cytoplasm)
   Genes: DSD1 [YGL196W]
   Note: added after new annotation (PR #142) | rxnDirection curated (PR #227)

Genes: HOM3, HOM2, GCV3, GCV1, LPD1, GCV2, SHM2, SHM1, KGD2, KGD1, HOM6, THR1, ORA1, CHA1, SER3, SER33, SER2, SER1, THR4, DSD1